Xylene degradation in Moraxella catarrhalis
Subsystem of 480.217 (emmamglass/ProbioticsAndWomensHealth), a genome-scale metabolic model of Moraxella catarrhalis. It holds 7 reactions and 4 genes.
The model file names no subsystems; reactions are grouped by the subsystem or pathway that their identifiers have in BiGG, VMH, KEGG or MetaCyc, so a group may be only a fragment of its pathway.
Gene identifiers with a prefix, such as hsn:DV733_07905, appear to be sequence matches in KEGG and can belong to other species.

reaction | equation | compartment | EC | gene rule | PMID
4-Methylcatechol:oxygen 2,3-oxidoreductase(decyclizing) | 4-Methylcatechol + O2 -> 2-Hydroxy-5-methyl-cis,cis-muconic semialdehyde + H+ | cytosol | 1.13.11.2 | hsn:DV733_07905 | -
3-Methylcatechol:oxygen 2,3-oxidoreductase(decyclizing) | 3-Methylcatechol + O2 -> 2-Hydroxy-6-oxo-hept-2,4-dienoate + H+ | cytosol | 1.13.11.2 | hsn:DV733_07905 | -
2-Hydroxy-5-Methyl-Cis,Cis-Muconate 2-Oxo-5-Methyl-Cis-Muconate Isomerase | 2-Hydroxy-5-methyl-cis,cis-muconate <-> 2-Oxo-5-methyl-cis-muconate | cytosol | 5.3.2.- | moi:MOVS_10560 or cuu:BKK79_27135 | -
rxn03603 | Toluate + NADPH + O2 + H+ -> 4-Methylcyclohexa-3,5-diene-1,2-cis-diol-1-carboxylic acid + NADP | cytosol | 1.14.12.- | mari:ACP86_11995 | -
rxn03728 | o-Toluate + NADH + O2 + H+ -> 1,2-Dihydroxy-6-methylcyclohexa-3,5-dienecarboxylate + NAD | cytosol | 1.14.12.- | mari:ACP86_11995 | -
benzoate 1,2-dioxygenase | NADH + O2 + H+ + Toluate -> 4-Methylcyclohexa-3,5-diene-1,2-cis-diol-1-carboxylic acid + NAD | cytosol | 1.14.12.- | mari:ACP86_11995 | -
benzoate 1,2-dioxygenase | m-toluate + NADH + O2 + H+ -> 1,2-Dihydroxy-3-methylcyclohexa-3,5-dienecarboxylate + NAD | cytosol | 1.14.12.- | mari:ACP86_11995 | -

Genes: hsn:DV733_07905, moi:MOVS_10560, cuu:BKK79_27135, mari:ACP86_11995